TorientalisShintoku (maureencarey/paradigm): Membrane bioenergetics
Organism: an organism or community that the file does not name
5 reactions and 4 genes.
The model file names no subsystems; reactions are grouped by the subsystem or pathway that their identifiers have in BiGG, VMH, KEGG or MetaCyc, so a group may be only a fragment of its pathway.

1. Cytochrome c oxidase  He   2 (CYOO3), EC 1.9.3.1
   2 Ferrocytochrome c C42H50FeN8O6S2 [cytosol] + 6 H+ [cytosol] + 0.5 O2 [cytosol] -> 2 Ferricytochrome c C42H50FeN8O6S2 [cytosol] + H2O [cytosol] + 4 H+ [extracellular space]
   Genes: TOT_060000001-t26_1-p1

2. L lactate dehydrogenase  2 Hydroxybutanoic acid (LDH2), EC 1.1.1.27
   2 Hydroxybutyrate + Nicotinamide adenine dinucleotide -> 2-Oxobutanoate + H+ + Nicotinamide adenine dinucleotide - reduced  (cytosol)
   Genes: TOT_010001117-t26_1-p1

3. Heme O synthase (HEMEOS_1), EC 2.5.1.-
   Farnesyl diphosphate + H2O + Protoheme C34H30FeN4O4 -> H+ + Heme O C49H56FeN4O5 + Diphosphate  (cytosol)
   Genes: TOT_040000633-t26_1-p1

4. NADH dehydrogenase  Menaquinone 7  no proton (NADH4)
   H+ + Menaquinone 7 + Nicotinamide adenine dinucleotide - reduced -> Menaquinol 7 + Nicotinamide adenine dinucleotide  (cytosol)
   Genes: TOT_030000331-t26_1-p1

5. Menauinol oxidase  72 protons (CYTB_B3)
   4 H+ [cytosol] + Menaquinol 7 [cytosol] + 0.5 O2 [cytosol] -> H2O [cytosol] + 4 H+ [extracellular space] + Menaquinone 7 [cytosol]
   Genes: TOT_060000001-t26_1-p1

Genes: TOT_030000331-t26_1-p1, TOT_060000001-t26_1-p1, TOT_010001117-t26_1-p1, TOT_040000633-t26_1-p1